iAK692_autotrophy.xml (MEWorkbench/biocomponents): Superoxide anion exchange
Organism: an organism or community that the file does not name
2 reactions.

- O2- [cytosol] -> O2- [extra_organism]. o2detex, no gene assigned.
Boundary reactions, extra_organism, leaves the system: O2-.